A KEGG organism pathway
Organism: Methanobacterium sp. BRmetb2 (Prokaryotes > Archaea > Methanobacteriota > Methanobacterium)
Projected from a reference pathway through KEGG orthologs, so not all of it need apply to this organism.

Reactions:
- beta-Alanine <=> 3-Oxopropanoate. beta-Alanine + 2-Oxoglutarate <=> 3-Oxopropanoate + L-Glutamate (R00908, EC 2.6.1.19). Catalysed by 4-aminobutyrate aminotransferase: CIT01_04890.
- beta-Alanine => D-4'-Phosphopantothenate. ATP + (R)-4-Phosphopantoate + beta-Alanine <=> AMP + Diphosphate + D-4'-Phosphopantothenate (R09379, EC 6.3.2.36). Catalysed by 4-phosphopantoate---beta-alanine ligase: CIT01_00575.
- L-Aspartate => beta-Alanine. L-Aspartate <=> beta-Alanine + CO2 (R00489, EC 4.1.1.11, 4.1.1.15). Catalysed by glutamate decarboxylase: CIT01_03255, CIT01_05680; tyrosine decarboxylase / aspartate 1-decarboxylase: CIT01_03490.

Compounds on the reference map, across all species:
Acetyl-CoA; L-Aspartate; Malonyl-CoA; beta-Alanine; Propanoyl-CoA; Uracil; L-Histidine; 3-Oxopropanoate; Spermidine; 4-Aminobutanoate; Malonate; Carnosine; 5,6-Dihydrouracil; 4-Aminobutyraldehyde; Spermine; Propynoate; Pantothenate; Propenoyl-CoA; 1,3-Diaminopropane; 3-Hydroxypropanoate; N-Acetyl-beta-alanine; beta-Alanyl-N(pi)-methyl-L-histidine; beta-Alanyl-CoA; 3-Ureidopropionate; D-4'-Phosphopantothenate; Quinolinate; beta-Alanyl-L-arginine; beta-Alanyl-L-lysine; 3-Aminopropanal; 3-Hydroxypropionyl-CoA; beta-Nitropropanoate; 3-Aminopropiononitrile

Name of this pathway: beta-Alanine metabolism - Methanobacterium sp. BRmetb2
KEGG pathway mett00410
Class: Metabolism > Metabolism of other amino acids

Related pathways:
- Fatty acid biosynthesis; Pyrimidine metabolism; Alanine, aspartate and glutamate metabolism; Arginine and proline metabolism; Propanoate metabolism; Pantothenate and CoA biosynthesis
